Phenylalanine metabolism in Limosilactobacillus fermentum MTCC 8711
Subsystem of Lactobacillus fermentum MTCC 8711 (Tjmoutinho/Lactobacillus), a genome-scale metabolic model of Limosilactobacillus fermentum MTCC 8711. It holds 4 reactions and 5 genes.
The model file names no subsystems; reactions are grouped by the subsystem or pathway that their identifiers have in BiGG, VMH, KEGG or MetaCyc, so a group may be only a fragment of its pathway.

1. 2-phenylacetamide amidohydrolase (rxn01843_c), EC 3.5.1.4
   H2O + H+ + 2-Phenylacetamide <-> NH3 + PACT  (cytosol)
   Genes: 1366052_._3_._peg_._824

2. acetaldehyde:NAD+ oxidoreductase (CoA-acetylating) (rxn00171_c), EC 1.2.1.10
   NAD + CoA + Acetaldehyde <-> NADH + Acetyl-CoA + H+  (cytosol)
   Genes: 1366052_._3_._peg_._747

3. (S)-3-hydroxyacyl-CoA:NAD+ oxidoreductase (rxn04750_c), EC 1.1.1.157, 1.1.1.35
   NAD + 4 H+ + (3S)-3-Hydroxyadipyl-CoA <-> NADH + 3-Oxoadipyl-CoA  (cytosol)
   Genes: 1366052_._3_._peg_._1758 or 1366052_._3_._peg_._1758

4. L-Phenylalanine:2-oxoglutarate aminotransferase (rxn00493_c), EC 2.6.1.1, 2.6.1.5, 2.6.1.57
   2-Oxoglutarate + L-Phenylalanine <-> L-Glutamate + Phenylpyruvate  (cytosol)
   Genes: 1366052_._3_._peg_._1908 or 1366052_._3_._peg_._1415